Clostridium_sp_M62 (aitorres2/Analysis-of-Metabolic-Interactions-in-a-Synthetic-Consortium-Including-Butyrogenic-Gut-Microbes), a genome-scale metabolic model of an organism or community that the file does not name: subsystems with one or two reactions (part 3 of 4)

glycine cleavage
1. glycine synthase, EC 1.4.4.2
   NAD + Glycine + Tetrahydrofolate => CO2 + NH3 + NADH + 5-10-Methylenetetrahydrofolate  (cytosol)
   Genes: contig_9_9484_8126 and contig_9_8033_6600
2. glycine:lipoylprotein oxidoreductase (decarboxylating and acceptor-aminomethylating), EC 1.4.4.2
   H+ + Glycine + Lipoylprotein <=> CO2 + S-Aminomethyldihydrolipoylprotein  (cytosol)
   Genes: contig_9_9484_8126 and contig_9_8033_6600

2-oxoisovalerate decarboxylation to isobutanoyl-CoA
1. glycine synthase, EC 1.4.4.2
   NAD + Glycine + Tetrahydrofolate => CO2 + NH3 + NADH + 5-10-Methylenetetrahydrofolate  (cytosol)
   Genes: contig_9_9484_8126 and contig_9_8033_6600

2-oxoglutarate decarboxylation to succinyl-CoA
1. glycine synthase, EC 1.4.4.2
   NAD + Glycine + Tetrahydrofolate => CO2 + NH3 + NADH + 5-10-Methylenetetrahydrofolate  (cytosol)
   Genes: contig_9_9484_8126 and contig_9_8033_6600

autoinducer AI-2 biosynthesis I
1. S-(5-deoxy-D-ribos-5-yl)-L-homocysteine homocysteine-lyase, EC 4.4.1.21, 3.13.1.2
   H2O + S-Ribosylhomocysteine <=> Homocysteine + D-Ribose  (cytosol)
   Genes: contig_34_12299_12775
2. S-ribosylhomocysteine lyase, EC 4.4.1.21, 3.13.1.2
   S-Ribosylhomocysteine <=> Homocysteine + 4-5-dihydroxy-2-3-pentanedione  (cytosol)
   Genes: contig_34_12299_12775

autoinducer AI-2 biosynthesis II (Vibrio)
1. S-(5-deoxy-D-ribos-5-yl)-L-homocysteine homocysteine-lyase, EC 4.4.1.21, 3.13.1.2
   H2O + S-Ribosylhomocysteine <=> Homocysteine + D-Ribose  (cytosol)
   Genes: contig_34_12299_12775
2. S-ribosylhomocysteine lyase, EC 4.4.1.21, 3.13.1.2
   S-Ribosylhomocysteine <=> Homocysteine + 4-5-dihydroxy-2-3-pentanedione  (cytosol)
   Genes: contig_34_12299_12775

UDP-alpha-D-galacturonate biosynthesis I (from UDP-D-glucuronate)
1. UDPglucuronate 4-epimerase, EC 5.1.3.6
   UDPglucuronate <=> UDPgalacturonate  (cytosol)
   Genes: contig_21_12947_11928

L-ascorbate biosynthesis V (euglena, D-galacturonate pathway)
1. UDPglucuronate 4-epimerase, EC 5.1.3.6
   UDPglucuronate <=> UDPgalacturonate  (cytosol)
   Genes: contig_21_12947_11928

photorespiration
1. D-Glycerate:NAD+ 2-oxidoreductase, EC 1.1.1.81
   NAD + Glycerate <=> H+ + NADH + Hydroxypyruvate  (cytosol)
   Genes: contig_16_169869_168910

D-xylose degradation IV
1. D-Glycerate:NAD+ 2-oxidoreductase, EC 1.1.1.81
   NAD + Glycerate <=> H+ + NADH + Hydroxypyruvate  (cytosol)
   Genes: contig_16_169869_168910
2. D-Xylonate hydro-lyase, EC 4.2.1.82
   D-Xylonate => H2O + 2-Dehydro-3-deoxy-D-xylonate  (cytosol)
   Genes: contig_12_41137_39467

L-arabinose degradation IV
1. D-Glycerate:NAD+ 2-oxidoreductase, EC 1.1.1.81
   NAD + Glycerate <=> H+ + NADH + Hydroxypyruvate  (cytosol)
   Genes: contig_16_169869_168910
2. L-Arabinonate hydro-lyase, EC 4.2.1.25
   L-Arabinonate => H2O + 2-Dehydro-3-deoxy-L-pentonate  (cytosol)
   Genes: contig_12_41137_39467

L-serine biosynthesis II
1. D-Glycerate:NAD+ 2-oxidoreductase, EC 1.1.1.81
   NAD + Glycerate <=> H+ + NADH + Hydroxypyruvate  (cytosol)
   Genes: contig_16_169869_168910
2. D-Glycerate:NADP+ 2-oxidoreductase, EC 1.1.1.81
   NADP + Glycerate <=> H+ + NADPH + Hydroxypyruvate  (cytosol)
   Genes: contig_16_169869_168910

L-threonine biosynthesis
1. O-phospho-L-homoserine phosphate-lyase (adding water;L-threonine-forming), EC 4.2.3.1
   H2O + O-Phospho-L-homoserine <=> Phosphate + L-Threonine  (cytosol)
   Genes: contig_36_118448_117003
2. O-Phospho-4-hydroxy-L-threonine phospho-lyase (adding water), EC 4.2.3.1
   H2O + 4-(Phosphonooxy)-threonine <=> Phosphate + 4-Hydroxy-L-threonine  (cytosol)
   Genes: contig_36_118448_117003

UDP-beta-L-arabinose biosynthesis I (from UDP-alpha-D-xylose)
1. UDP-L-arabinose 4-epimerase, EC 5.1.3.5
   UDP-L-arabinose <=> UDP-xylose  (cytosol)
   Genes: contig_7_1211_198

PWY-8142
1. L-Gulonate:NADP+ 6-oxidoreductase, EC 1.1.1.19
   NADP + Gulonate <=> H+ + NADPH + Glucuronate  (cytosol)
   Genes: contig_15_47988_49049
2. L-Gulonate:NADP+ 6-oxidoreductase, EC 1.1.1.19
   NADP + Gulonate <=> H+ + NADPH + beta-D-Glucuronic acid  (cytosol)
   Genes: contig_15_47988_49049

L-ascorbate biosynthesis IV (animals, D-glucuronate pathway)
1. L-Gulonate:NADP+ 6-oxidoreductase, EC 1.1.1.19
   NADP + Gulonate <=> H+ + NADPH + Glucuronate  (cytosol)
   Genes: contig_15_47988_49049
2. L-Gulonate:NADP+ 6-oxidoreductase, EC 1.1.1.19
   NADP + Gulonate <=> H+ + NADPH + beta-D-Glucuronic acid  (cytosol)
   Genes: contig_15_47988_49049

Rapoport-Luebering glycolytic shunt
1. 2,3-bisphospho-D-glycerate 2-phosphohydrolase, EC 5.4.2.11, 3.1.3.13
   H2O + DPG => Phosphate + 2 H+ + 3-Phosphoglycerate  (cytosol)
2. 2-Phospho-D-glycerate 2,3-phosphomutase, EC 5.4.2.12
   2-Phospho-D-glycerate <=> 3-Phosphoglycerate  (cytosol)
   Genes: contig_13_17809_16277

succinoglycan biosynthesis
1. UDP galactose:undecaprenyl-phosphate galactose phosphotransferase, EC 2.7.8.6
   UDP-galactose + Undecaprenylphosphate <=> UMP + alpha-D-Galactosyl-diphosphoundecaprenol  (cytosol)

Salmonella enterica serotype O:4 O antigen biosynthesis (group B1)
1. UDP galactose:undecaprenyl-phosphate galactose phosphotransferase, EC 2.7.8.6
   UDP-galactose + Undecaprenylphosphate <=> UMP + alpha-D-Galactosyl-diphosphoundecaprenol  (cytosol)

Salmonella enterica serotype O:8 O antigen biosynthesis
1. UDP galactose:undecaprenyl-phosphate galactose phosphotransferase, EC 2.7.8.6
   UDP-galactose + Undecaprenylphosphate <=> UMP + alpha-D-Galactosyl-diphosphoundecaprenol  (cytosol)

Salmonella enterica serotype O:9 O antigen biosynthesis
1. UDP galactose:undecaprenyl-phosphate galactose phosphotransferase, EC 2.7.8.6
   UDP-galactose + Undecaprenylphosphate <=> UMP + alpha-D-Galactosyl-diphosphoundecaprenol  (cytosol)

Salmonella enterica serotype O:3,10 O antigen biosynthesis
1. UDP galactose:undecaprenyl-phosphate galactose phosphotransferase, EC 2.7.8.6
   UDP-galactose + Undecaprenylphosphate <=> UMP + alpha-D-Galactosyl-diphosphoundecaprenol  (cytosol)

Salmonella enterica serotype O:9,46 O antigen biosynthesis
1. UDP galactose:undecaprenyl-phosphate galactose phosphotransferase, EC 2.7.8.6
   UDP-galactose + Undecaprenylphosphate <=> UMP + alpha-D-Galactosyl-diphosphoundecaprenol  (cytosol)

Salmonella enterica serotype O:2 O antigen biosynthesis
1. UDP galactose:undecaprenyl-phosphate galactose phosphotransferase, EC 2.7.8.6
   UDP-galactose + Undecaprenylphosphate <=> UMP + alpha-D-Galactosyl-diphosphoundecaprenol  (cytosol)

alginate degradation
1. ATP:2-dehydro-3-deoxy-D-gluconate 6-phosphotransferase, EC 2.7.1.178, 2.7.1.45
   ATP + 2-keto-3-deoxygluconate => H+ + ADP + 2-Keto-3-deoxy-6-phosphogluconate  (cytosol)
   Genes: contig_35_15470_14553
2. ATP:2-dehydro-3-deoxy-D-gluconate 6-phosphotransferase, EC 2.7.1.178, 2.7.1.45
   ATP + 2-keto-3-deoxygluconate => H+ + ADP + 2-Dehydro-3-deoxy-D-galactonate 6-phosphate  (cytosol)
   Genes: contig_35_15470_14553

2-deoxy-D-glucose 6-phosphate degradation
1. 2-Dehydro-3-deoxy-D-gluconate:NAD+ 5-oxidoreductase, EC 1.1.1.125
   NAD + 2-keto-3-deoxygluconate <=> H+ + NADH + 2,5-Diketo-3-deoxy-D-gluconate  (cytosol)
   Genes: contig_35_13429_12752
2. 2-deoxy-D-gluconate 3-dehydrogenase, EC 1.1.1.125
   NAD + 2-Deoxy-D-gluconate <=> H+ + NADH + 3-Dehydro-2-deoxy-D-gluconate  (cytosol)
   Genes: contig_35_13429_12752

acetone degradation I (to methylglyoxal)
1. Propan-2-ol:NADP+ oxidoreductase, EC 1.1.1.80
   H+ + Acetone + NADPH <=> NADP + 2-Propanol  (cytosol)
   Genes: contig_16_253949_252894

acetone degradation II (to acetoacetate)
1. Propan-2-ol:NADP+ oxidoreductase, EC 1.1.1.80
   H+ + Acetone + NADPH <=> NADP + 2-Propanol  (cytosol)
   Genes: contig_16_253949_252894

acetone degradation III (to propane-1,2-diol)
1. Propan-2-ol:NADP+ oxidoreductase, EC 1.1.1.80
   H+ + Acetone + NADPH <=> NADP + 2-Propanol  (cytosol)
   Genes: contig_16_253949_252894

trehalose degradation VI (periplasmic)
1. D-glucose 1-epimerase, EC 5.1.3.3
   D-Glucose <=> beta-D-Glucose  (cytosol)
   Genes: contig_4_188091_187051
2. aldose-1-epimerase, EC 5.1.3.3
   beta D-Galactose <=> Galactose  (cytosol)
   Genes: contig_4_188091_187051

myo-inositol degradation I
1. 2-Deoxy-5-keto-D-gluconic acid 6-phosphate Dihydroxyacetone phosphate-lyase, EC 4.1.2.29
   DKHP <=> Glycerone-phosphate + 3-Oxopropanoate  (cytosol)
   Genes: contig_36_116684_115827

D-arabitol degradation
1. ATP:D-xylulose 5-phosphotransferase, EC 2.7.1.17
   ATP + D-Lyxulose => H+ + ADP + D-Xylulose5-phosphate  (cytosol)
   Genes: contig_24_83951_85453

xylitol degradation
1. ATP:D-xylulose 5-phosphotransferase, EC 2.7.1.17
   ATP + D-Lyxulose => H+ + ADP + D-Xylulose5-phosphate  (cytosol)
   Genes: contig_24_83951_85453

D-xylose degradation I
1. ATP:D-xylulose 5-phosphotransferase, EC 2.7.1.17
   ATP + D-Lyxulose => H+ + ADP + D-Xylulose5-phosphate  (cytosol)
   Genes: contig_24_83951_85453

tetrahydrofolate salvage from 5,10-methenyltetrahydrofolate
1. 5,10-Methenyltetrahydrofolate 5-hydrolase(decyclizing), EC 3.5.4.9
   H2O + 5-10-Methenyltetrahydrofolate <=> H+ + 10-Formyltetrahydrofolate  (cytosol)
   Genes: contig_9_170972_170145
2. 10-Formyltetrahydrofolate:5'-phosphoribosylglycinamide formyltransferase, EC 2.1.2.2
   10-Formyltetrahydrofolate + GAR <=> H+ + Tetrahydrofolate + N-Formyl-GAR  (cytosol)
   Genes: contig_25_53342_52737

geranyl diphosphate biosynthesis
1. Dimethylallyl-diphosphate:isopentenyl-diphosphate, EC 2.5.1.1
   Isopentenyldiphosphate + DMAPP <=> PPi + H+ + Geranyldiphosphate  (cytosol)
   Genes: contig_36_150670_149795

(3S)-linalool biosynthesis
1. Dimethylallyl-diphosphate:isopentenyl-diphosphate, EC 2.5.1.1
   Isopentenyldiphosphate + DMAPP <=> PPi + H+ + Geranyldiphosphate  (cytosol)
   Genes: contig_36_150670_149795

linalool biosynthesis I
1. Dimethylallyl-diphosphate:isopentenyl-diphosphate, EC 2.5.1.1
   Isopentenyldiphosphate + DMAPP <=> PPi + H+ + Geranyldiphosphate  (cytosol)
   Genes: contig_36_150670_149795

ipsdienol biosynthesis
1. Dimethylallyl-diphosphate:isopentenyl-diphosphate, EC 2.5.1.1
   Isopentenyldiphosphate + DMAPP <=> PPi + H+ + Geranyldiphosphate  (cytosol)
   Genes: contig_36_150670_149795

viridicatumtoxin biosynthesis
1. Dimethylallyl-diphosphate:isopentenyl-diphosphate, EC 2.5.1.1
   Isopentenyldiphosphate + DMAPP <=> PPi + H+ + Geranyldiphosphate  (cytosol)
   Genes: contig_36_150670_149795

(3R)-linalool biosynthesis
1. Dimethylallyl-diphosphate:isopentenyl-diphosphate, EC 2.5.1.1
   Isopentenyldiphosphate + DMAPP <=> PPi + H+ + Geranyldiphosphate  (cytosol)
   Genes: contig_36_150670_149795

L-glutamate degradation IV
1. 3-Sulfo-L-alanine carboxy-lyase (taurine-forming), EC 4.1.1.29
   H+ + L-Cysteate => CO2 + Taurine  (cytosol)
   Genes: contig_9_110437_111621

taurine biosynthesis I
1. 3-Sulfo-L-alanine carboxy-lyase (taurine-forming), EC 4.1.1.29
   H+ + L-Cysteate => CO2 + Taurine  (cytosol)
   Genes: contig_9_110437_111621

L-glutamate degradation IX (via 4-aminobutanoate)
1. 3-Sulfo-L-alanine carboxy-lyase (taurine-forming), EC 4.1.1.29
   H+ + L-Cysteate => CO2 + Taurine  (cytosol)
   Genes: contig_9_110437_111621

L-tyrosine biosynthesis II
1. Chorismate pyruvatemutase, EC 5.4.99.5
   Chorismate => Prephenate  (cytosol)
2. L-arogenate:2-oxoglutarate aminotransferase, EC 2.6.1.79
   2-Oxoglutarate + Pretyrosine <=> L-Glutamate + Prephenate  (cytosol)
   Genes: contig_23_4476_5639 or contig_24_126444_125323

L-phenylalanine biosynthesis II
1. Chorismate pyruvatemutase, EC 5.4.99.5
   Chorismate => Prephenate  (cytosol)
2. L-arogenate:2-oxoglutarate aminotransferase, EC 2.6.1.79
   2-Oxoglutarate + Pretyrosine <=> L-Glutamate + Prephenate  (cytosol)
   Genes: contig_23_4476_5639 or contig_24_126444_125323

L-tyrosine biosynthesis III
1. Chorismate pyruvatemutase, EC 5.4.99.5
   Chorismate => Prephenate  (cytosol)
2. L-arogenate:2-oxoglutarate aminotransferase, EC 2.6.1.79
   2-Oxoglutarate + Pretyrosine <=> L-Glutamate + Prephenate  (cytosol)
   Genes: contig_23_4476_5639 or contig_24_126444_125323

bacilysin biosynthesis
1. Chorismate pyruvatemutase, EC 5.4.99.5
   Chorismate => Prephenate  (cytosol)

4-aminobenzoate biosynthesis
1. chorismate:L-glutamine aminotransferase, EC 2.6.1.85, 6.3.5.8
   L-Glutamine + Chorismate <=> L-Glutamate + ADC  (cytosol)
   Genes: contig_34_18478_19587

chloramphenicol biosynthesis
1. chorismate:L-glutamine aminotransferase, EC 2.6.1.85, 6.3.5.8
   L-Glutamine + Chorismate <=> L-Glutamate + ADC  (cytosol)
   Genes: contig_34_18478_19587

nicotinate degradation III
1. nicotinate:NADP+ 6-oxidoreductase (hydroxylating), EC 1.17.1.5, 1.5.1.13
   H+ + NADPH + 6-Hydroxynicotinate => H2O + NADP + Niacin  (cytosol)
   Genes: contig_37_4986_2758
2. (2R,3S)-2,3-dimethylmalate hydro-lyase (dimethylmaleate-forming), EC 4.2.1.85
   2,3-Dimethylmalate <=> H2O + Dimethylmaleic acid  (cytosol)
   Genes: contig_25_30585_29620 and contig_25_29599_29123

3-dimethylallyl-4-hydroxybenzoate biosynthesis
1. Prephenate:NAD+ oxidoreductase(decarboxylating), EC 1.3.1.12
   NAD + Prephenate => CO2 + NADH + p-hydroxyphenylpyruvate  (cytosol)
   Genes: contig_37_28063_29049

caffeine degradation III (bacteria, via demethylation)
1. hypoxanthine:NAD+ oxidoreductase, EC 1.17.1.4, 1.1.1.204
   H2O + NAD + HYXN <=> H+ + NADH + XAN  (cytosol)
   Genes: contig_37_4986_2758
2. xanthine:NAD+ oxidoreductase, EC 1.17.1.4, 1.1.1.204
   H2O + NAD + XAN <=> H+ + NADH + Urate  (cytosol)
   Genes: contig_37_4986_2758

theophylline degradation
1. hypoxanthine:NAD+ oxidoreductase, EC 1.17.1.4, 1.1.1.204
   H2O + NAD + HYXN <=> H+ + NADH + XAN  (cytosol)
   Genes: contig_37_4986_2758
2. xanthine:NAD+ oxidoreductase, EC 1.17.1.4, 1.1.1.204
   H2O + NAD + XAN <=> H+ + NADH + Urate  (cytosol)
   Genes: contig_37_4986_2758

beta-(1,4)-mannan degradation
1. D-Mannose 6-phosphate 1,6-phosphomutase, EC 5.4.2.8, 2.7.5.7
   D-mannose-6-phosphate <=> D-Mannose1-phosphate  (cytosol)
   Genes: contig_10_22547_20850

beta-1,4-D-mannosyl-N-acetyl-D-glucosamine degradation
1. D-Mannose 6-phosphate 1,6-phosphomutase, EC 5.4.2.8, 2.7.5.7
   D-mannose-6-phosphate <=> D-Mannose1-phosphate  (cytosol)
   Genes: contig_10_22547_20850

3-dehydroquinate biosynthesis I
1. Phosphoenolpyruvate:D-erythrose-4-phosphate C-(1-carboxyvinyl)transferase (phosphate hydrolysing, 2-carboxy-2-oxoethyl-forming), EC 2.5.1.54, 4.1.2.15
   H2O + Phosphoenolpyruvate + D-Erythrose4-phosphate => Phosphate + DAHP  (cytosol)
   Genes: contig_13_37155_38156
2. 2-Dehydro-3-deoxy-D-arabino-heptonate 7-phosphate phosphate-lyase (cyclyzing), EC 4.2.3.4, 4.6.1.3
   DAHP => Phosphate + 5-Dehydroquinate  (cytosol)
   Genes: contig_4_11992_10976

testosterone and androsterone degradation to androstendione
1. Testosterone:NADP+ 17-oxidoreductase, EC 1.1.1.64
   NADP + Testosterone <=> H+ + NADPH + Androstenedione  (cytosol)
   Genes: contig_12_301449_300592 or contig_15_97898_98686 or contig_16_248654_247806 or contig_16_252858_252016

backdoor pathway of androgen biosynthesis
1. Testosterone:NADP+ 17-oxidoreductase, EC 1.1.1.64
   NADP + Testosterone <=> H+ + NADPH + Androstenedione  (cytosol)
   Genes: contig_12_301449_300592 or contig_15_97898_98686 or contig_16_248654_247806 or contig_16_252858_252016

androgen biosynthesis
1. Testosterone:NADP+ 17-oxidoreductase, EC 1.1.1.64
   NADP + Testosterone <=> H+ + NADPH + Androstenedione  (cytosol)
   Genes: contig_12_301449_300592 or contig_15_97898_98686 or contig_16_248654_247806 or contig_16_252858_252016

propanoyl CoA degradation I
1. Propanoyl-CoA:carbon-dioxide ligase (ADP-forming), EC 6.4.1.3
   ATP + H2CO3 + Propionyl-CoA => Phosphate + H+ + ADP + D-methylmalonyl-CoA  (cytosol)
   Genes: contig_30_30973_29525
2. butanoyl-CoA:carbon-dioxide ligase (ADP-forming), EC 6.4.1.3
   4 H+ + ATP + H2CO3 + Butyryl-CoA => Phosphate + ADP + Ethylmalonyl-CoA  (cytosol)
   Genes: contig_30_30973_29525

pyrimidine ribonucleosides degradation
1. Uridine:phosphate alpha-D-ribosyltransferase, EC 2.4.2.2, 2.4.2.3
   Phosphate + Uridine <=> Uracil + Ribose 1-phosphate  (cytosol)
   Genes: contig_29_40570_39836
2. 5-fluorouridine:phosphate alpha-D-ribosyltransferase, EC 2.4.2.2, 2.4.2.3
   Ribose 1-phosphate + 5-FU <=> Phosphate + 5-Fluorouridine  (cytosol)
   Genes: contig_29_40570_39836

thiosulfate disproportionation IV (rhodanese)
1. thiosulfate:cyanide sulfurtranserase, EC 2.8.1.1
   HCN + H2S2O3 => H+ + Sulfite + Thiocyanate  (cytosol)
   Genes: contig_4_157760_156492

sulfide oxidation IV (metazoa)
1. thiosulfate:cyanide sulfurtranserase, EC 2.8.1.1
   HCN + H2S2O3 => H+ + Sulfite + Thiocyanate  (cytosol)
   Genes: contig_4_157760_156492

L-lysine biosynthesis V
1. L-2-Aminoadipate:2-oxoglutarate aminotransferase, EC 2.6.1.39
   2-Oxoglutarate + L-2-Aminoadipate <=> L-Glutamate + 2-Oxoadipate  (cytosol)
   Genes: contig_23_4476_5642 or contig_24_126444_125323 or contig_35_18979_17879

L-lysine degradation V
1. L-2-Aminoadipate:2-oxoglutarate aminotransferase, EC 2.6.1.39
   2-Oxoglutarate + L-2-Aminoadipate <=> L-Glutamate + 2-Oxoadipate  (cytosol)
   Genes: contig_23_4476_5642 or contig_24_126444_125323 or contig_35_18979_17879

L-lysine degradation II (L-pipecolate pathway)
1. L-2-Aminoadipate:2-oxoglutarate aminotransferase, EC 2.6.1.39
   2-Oxoglutarate + L-2-Aminoadipate <=> L-Glutamate + 2-Oxoadipate  (cytosol)
   Genes: contig_23_4476_5642 or contig_24_126444_125323 or contig_35_18979_17879

methyl phomopsenoate biosynthesis
1. Geranyl-diphosphate:isopentenyl-diphosphate geranyltrans-transferase, EC 2.5.1.10
   Isopentenyldiphosphate + Geranyldiphosphate => PPi + H+ + Farnesyldiphosphate  (cytosol)
   Genes: contig_36_150670_149795
2. trans,trans-Farnesyl-diphosphate:isopentenyl-diphosphate farnesyltranstransferase, EC 2.5.1.29
   Isopentenyldiphosphate + Farnesyldiphosphate => PPi + H+ + Geranylgeranyl diphosphate  (cytosol)
   Genes: contig_36_150670_149795

geranylgeranyl diphosphate biosynthesis
1. trans,trans-Farnesyl-diphosphate:isopentenyl-diphosphate farnesyltranstransferase, EC 2.5.1.29
   Isopentenyldiphosphate + Farnesyldiphosphate => PPi + H+ + Geranylgeranyl diphosphate  (cytosol)
   Genes: contig_36_150670_149795

fusicoccin A biosynthesis
1. trans,trans-Farnesyl-diphosphate:isopentenyl-diphosphate farnesyltranstransferase, EC 2.5.1.29
   Isopentenyldiphosphate + Farnesyldiphosphate => PPi + H+ + Geranylgeranyl diphosphate  (cytosol)
   Genes: contig_36_150670_149795

plaunotol biosynthesis
1. trans,trans-Farnesyl-diphosphate:isopentenyl-diphosphate farnesyltranstransferase, EC 2.5.1.29
   Isopentenyldiphosphate + Farnesyldiphosphate => PPi + H+ + Geranylgeranyl diphosphate  (cytosol)
   Genes: contig_36_150670_149795

paspaline biosynthesis
1. trans,trans-Farnesyl-diphosphate:isopentenyl-diphosphate farnesyltranstransferase, EC 2.5.1.29
   Isopentenyldiphosphate + Farnesyldiphosphate => PPi + H+ + Geranylgeranyl diphosphate  (cytosol)
   Genes: contig_36_150670_149795

brassicicene C biosynthesis
1. trans,trans-Farnesyl-diphosphate:isopentenyl-diphosphate farnesyltranstransferase, EC 2.5.1.29
   Isopentenyldiphosphate + Farnesyldiphosphate => PPi + H+ + Geranylgeranyl diphosphate  (cytosol)
   Genes: contig_36_150670_149795

ophiobolin F biosynthesis
1. trans,trans-Farnesyl-diphosphate:isopentenyl-diphosphate farnesyltranstransferase, EC 2.5.1.29
   Isopentenyldiphosphate + Farnesyldiphosphate => PPi + H+ + Geranylgeranyl diphosphate  (cytosol)
   Genes: contig_36_150670_149795

ferrichrome A biosynthesis
1. (S)-3-Hydroxy-3-methylglutaryl-CoA hydro-lyase (trans-3-methylglutaconyl-CoA-forming), EC 4.2.1.18
   HMG-CoA <=> H2O + 3-Methylglutaconyl-CoA  (cytosol)
   Genes: contig_34_82245_81481

retinoate biosynthesis I
1. Retinol:NAD+ oxidoreductase, EC 1.1.1.1
   NAD + Retinol <=> H+ + NADH + Retinal  (cytosol)
   Genes: contig_16_146275_145247

beta-alanine biosynthesis I
1. Tryptamine:oxygen oxidoreductase(deaminating)(flavin-containing), EC 1.4.3.4, 1.4.3.9
   H2O + O2 + Tryptamine => H2O2 + NH3 + Indoleacetaldehyde  (cytosol)
   Genes: contig_33_3252_4367 or contig_35_77409_76333

N-methyl-Δ1-pyrrolinium cation biosynthesis
1. Tryptamine:oxygen oxidoreductase(deaminating)(flavin-containing), EC 1.4.3.4, 1.4.3.9
   H2O + O2 + Tryptamine => H2O2 + NH3 + Indoleacetaldehyde  (cytosol)
   Genes: contig_33_3252_4367 or contig_35_77409_76333

methylglyoxal degradation II
1. (S)-Lactaldehyde:NADP+ oxidoreductase, EC 1.1.1.283
   H+ + NADPH + 2-Oxopropanal => NADP + L-Lactaldehyde  (cytosol)
   Genes: contig_12_301449_300592 or contig_15_97907_98698 or contig_16_248663_247881 or contig_16_252858_252055

dTDP-D-forosamine biosynthesis
1. dTTP:alpha-D-glucose-1-phosphate thymidylyltransferase, EC 2.7.7.24
   Glucose-1-phosphate + TTP <=> PPi + dTDPglucose  (cytosol)
   Genes: contig_14_24766_25635 or contig_34_105230_104370
2. dTDPglucose 4,6-hydro-lyase, EC 4.2.1.46
   dTDPglucose => H2O + dTDP-4-oxo-6-deoxy-D-glucose  (cytosol)
   Genes: contig_14_25684_26715 or contig_34_104237_103248

dTDP-D-desosamine biosynthesis
1. dTTP:alpha-D-glucose-1-phosphate thymidylyltransferase, EC 2.7.7.24
   Glucose-1-phosphate + TTP <=> PPi + dTDPglucose  (cytosol)
   Genes: contig_14_24766_25635 or contig_34_105230_104370
2. dTDPglucose 4,6-hydro-lyase, EC 4.2.1.46
   dTDPglucose => H2O + dTDP-4-oxo-6-deoxy-D-glucose  (cytosol)
   Genes: contig_14_25684_26715 or contig_34_104237_103248

dTDP-3-acetamido-alpha-D-fucose biosynthesis
1. dTTP:alpha-D-glucose-1-phosphate thymidylyltransferase, EC 2.7.7.24
   Glucose-1-phosphate + TTP <=> PPi + dTDPglucose  (cytosol)
   Genes: contig_14_24766_25635 or contig_34_105230_104370
2. dTDPglucose 4,6-hydro-lyase, EC 4.2.1.46
   dTDPglucose => H2O + dTDP-4-oxo-6-deoxy-D-glucose  (cytosol)
   Genes: contig_14_25684_26715 or contig_34_104237_103248

dTDP-D-olivose, dTDP-D-oliose and dTDP-D-mycarose biosynthesis
1. dTTP:alpha-D-glucose-1-phosphate thymidylyltransferase, EC 2.7.7.24
   Glucose-1-phosphate + TTP <=> PPi + dTDPglucose  (cytosol)
   Genes: contig_14_24766_25635 or contig_34_105230_104370
2. dTDPglucose 4,6-hydro-lyase, EC 4.2.1.46
   dTDPglucose => H2O + dTDP-4-oxo-6-deoxy-D-glucose  (cytosol)
   Genes: contig_14_25684_26715 or contig_34_104237_103248

dTDP-L-olivose biosynthesis
1. dTTP:alpha-D-glucose-1-phosphate thymidylyltransferase, EC 2.7.7.24
   Glucose-1-phosphate + TTP <=> PPi + dTDPglucose  (cytosol)
   Genes: contig_14_24766_25635 or contig_34_105230_104370
2. dTDPglucose 4,6-hydro-lyase, EC 4.2.1.46
   dTDPglucose => H2O + dTDP-4-oxo-6-deoxy-D-glucose  (cytosol)
   Genes: contig_14_25684_26715 or contig_34_104237_103248

dTDP-L-mycarose biosynthesis
1. dTTP:alpha-D-glucose-1-phosphate thymidylyltransferase, EC 2.7.7.24
   Glucose-1-phosphate + TTP <=> PPi + dTDPglucose  (cytosol)
   Genes: contig_14_24766_25635 or contig_34_105230_104370
2. dTDPglucose 4,6-hydro-lyase, EC 4.2.1.46
   dTDPglucose => H2O + dTDP-4-oxo-6-deoxy-D-glucose  (cytosol)
   Genes: contig_14_25684_26715 or contig_34_104237_103248

dTDP-L-megosamine biosynthesis
1. dTTP:alpha-D-glucose-1-phosphate thymidylyltransferase, EC 2.7.7.24
   Glucose-1-phosphate + TTP <=> PPi + dTDPglucose  (cytosol)
   Genes: contig_14_24766_25635 or contig_34_105230_104370
2. dTDPglucose 4,6-hydro-lyase, EC 4.2.1.46
   dTDPglucose => H2O + dTDP-4-oxo-6-deoxy-D-glucose  (cytosol)
   Genes: contig_14_25684_26715 or contig_34_104237_103248

dTDP-4-O-demethyl-beta-L-noviose biosynthesis
1. dTTP:alpha-D-glucose-1-phosphate thymidylyltransferase, EC 2.7.7.24
   Glucose-1-phosphate + TTP <=> PPi + dTDPglucose  (cytosol)
   Genes: contig_14_24766_25635 or contig_34_105230_104370
2. dTDPglucose 4,6-hydro-lyase, EC 4.2.1.46
   dTDPglucose => H2O + dTDP-4-oxo-6-deoxy-D-glucose  (cytosol)
   Genes: contig_14_25684_26715 or contig_34_104237_103248

dTDP-D-beta-fucofuranose biosynthesis
1. dTTP:alpha-D-glucose-1-phosphate thymidylyltransferase, EC 2.7.7.24
   Glucose-1-phosphate + TTP <=> PPi + dTDPglucose  (cytosol)
   Genes: contig_14_24766_25635 or contig_34_105230_104370
2. dTDPglucose 4,6-hydro-lyase, EC 4.2.1.46
   dTDPglucose => H2O + dTDP-4-oxo-6-deoxy-D-glucose  (cytosol)
   Genes: contig_14_25684_26715 or contig_34_104237_103248

dTDP-N-acetylthomosamine biosynthesis
1. dTTP:alpha-D-glucose-1-phosphate thymidylyltransferase, EC 2.7.7.24
   Glucose-1-phosphate + TTP <=> PPi + dTDPglucose  (cytosol)
   Genes: contig_14_24766_25635 or contig_34_105230_104370
2. dTDPglucose 4,6-hydro-lyase, EC 4.2.1.46
   dTDPglucose => H2O + dTDP-4-oxo-6-deoxy-D-glucose  (cytosol)
   Genes: contig_14_25684_26715 or contig_34_104237_103248

dTDP-N-acetylviosamine biosynthesis
1. dTTP:alpha-D-glucose-1-phosphate thymidylyltransferase, EC 2.7.7.24
   Glucose-1-phosphate + TTP <=> PPi + dTDPglucose  (cytosol)
   Genes: contig_14_24766_25635 or contig_34_105230_104370
2. dTDPglucose 4,6-hydro-lyase, EC 4.2.1.46
   dTDPglucose => H2O + dTDP-4-oxo-6-deoxy-D-glucose  (cytosol)
   Genes: contig_14_25684_26715 or contig_34_104237_103248

dTDP-3-acetamido-3,6-dideoxy-alpha-D-glucose biosynthesis
1. dTTP:alpha-D-glucose-1-phosphate thymidylyltransferase, EC 2.7.7.24
   Glucose-1-phosphate + TTP <=> PPi + dTDPglucose  (cytosol)
   Genes: contig_14_24766_25635 or contig_34_105230_104370
2. dTDPglucose 4,6-hydro-lyase, EC 4.2.1.46
   dTDPglucose => H2O + dTDP-4-oxo-6-deoxy-D-glucose  (cytosol)
   Genes: contig_14_25684_26715 or contig_34_104237_103248

dTDP-6-deoxy-alpha-D-allose biosynthesis
1. dTTP:alpha-D-glucose-1-phosphate thymidylyltransferase, EC 2.7.7.24
   Glucose-1-phosphate + TTP <=> PPi + dTDPglucose  (cytosol)
   Genes: contig_14_24766_25635 or contig_34_105230_104370
2. dTDPglucose 4,6-hydro-lyase, EC 4.2.1.46
   dTDPglucose => H2O + dTDP-4-oxo-6-deoxy-D-glucose  (cytosol)
   Genes: contig_14_25684_26715 or contig_34_104237_103248

dTDP-alpha-D-mycaminose biosynthesis
1. dTTP:alpha-D-glucose-1-phosphate thymidylyltransferase, EC 2.7.7.24
   Glucose-1-phosphate + TTP <=> PPi + dTDPglucose  (cytosol)
   Genes: contig_14_24766_25635 or contig_34_105230_104370
2. dTDPglucose 4,6-hydro-lyase, EC 4.2.1.46
   dTDPglucose => H2O + dTDP-4-oxo-6-deoxy-D-glucose  (cytosol)
   Genes: contig_14_25684_26715 or contig_34_104237_103248

dTDP-beta-L-4-epi-vancosamine biosynthesis
1. dTTP:alpha-D-glucose-1-phosphate thymidylyltransferase, EC 2.7.7.24
   Glucose-1-phosphate + TTP <=> PPi + dTDPglucose  (cytosol)
   Genes: contig_14_24766_25635 or contig_34_105230_104370
2. dTDPglucose 4,6-hydro-lyase, EC 4.2.1.46
   dTDPglucose => H2O + dTDP-4-oxo-6-deoxy-D-glucose  (cytosol)
   Genes: contig_14_25684_26715 or contig_34_104237_103248

dTDP-beta-L-digitoxose biosynthesis
1. dTTP:alpha-D-glucose-1-phosphate thymidylyltransferase, EC 2.7.7.24
   Glucose-1-phosphate + TTP <=> PPi + dTDPglucose  (cytosol)
   Genes: contig_14_24766_25635 or contig_34_105230_104370
2. dTDPglucose 4,6-hydro-lyase, EC 4.2.1.46
   dTDPglucose => H2O + dTDP-4-oxo-6-deoxy-D-glucose  (cytosol)
   Genes: contig_14_25684_26715 or contig_34_104237_103248

dTDP-D-ravidosamine and dTDP-4-acetyl-D-ravidosamine biosynthesis
1. dTTP:alpha-D-glucose-1-phosphate thymidylyltransferase, EC 2.7.7.24
   Glucose-1-phosphate + TTP <=> PPi + dTDPglucose  (cytosol)
   Genes: contig_14_24766_25635 or contig_34_105230_104370
2. dTDPglucose 4,6-hydro-lyase, EC 4.2.1.46
   dTDPglucose => H2O + dTDP-4-oxo-6-deoxy-D-glucose  (cytosol)
   Genes: contig_14_25684_26715 or contig_34_104237_103248

dTDP-L-daunosamine biosynthesis
1. dTTP:alpha-D-glucose-1-phosphate thymidylyltransferase, EC 2.7.7.24
   Glucose-1-phosphate + TTP <=> PPi + dTDPglucose  (cytosol)
   Genes: contig_14_24766_25635 or contig_34_105230_104370
2. dTDPglucose 4,6-hydro-lyase, EC 4.2.1.46
   dTDPglucose => H2O + dTDP-4-oxo-6-deoxy-D-glucose  (cytosol)
   Genes: contig_14_25684_26715 or contig_34_104237_103248

glycerol degradation III
1. Propane-1,3-diol:NAD+ 1-oxidoreductase, EC 1.1.1.1
   H+ + NADH + Propanal <=> NAD + Optal  (cytosol)
   Genes: contig_16_146275_145247 or contig_36_100739_99648
2. propane-1,3-diol:NAD+ 1-oxidoreductase, EC 1.1.1.202
   NAD + 1,3-Propanediol <=> H+ + NADH + 3-Hydroxypropanal  (cytosol)
   Genes: contig_36_100739_99648

1,2-propanediol biosynthesis from lactate (engineered)
1. Propane-1,2-diol:NAD+ 1-oxidoreductase, EC 1.1.1.21, 1.1.1.139
   NADP + 1,2-Propanediol <=> H+ + NADPH + Lactaldehyde  (cytosol)
   Genes: contig_16_248654_247806 or contig_16_252858_252055
2. Propane-1,2-diol:NAD+ 1-oxidoreductase, EC 1.1.1.21, 1.1.1.139
   NADP + (2S)-propane-1,2-diol <=> H+ + NADPH + L-Lactaldehyde  (cytosol)
   Genes: contig_16_248654_247806 or contig_16_252858_252055

m-cresol degradation
1. Phenylethylalcohol:NAD+ oxidoreductase, EC 1.1.1.1
   NAD + 2-phenylethanol <=> H+ + NADH + alpha-Tolualdehyde  (cytosol)
   Genes: contig_16_146275_145247
2. 4-Hydroxyphenylethanol:NAD+ oxidoreductase, EC 1.1.1.1
   NAD + Tyrosol <=> H+ + NADH + 4-Hydroxyphenylacetaldehyde  (cytosol)
   Genes: contig_16_146275_145247

1,3-dimethylbenzene degradation to 3-methylbenzoate
1. Phenylethylalcohol:NAD+ oxidoreductase, EC 1.1.1.1
   NAD + 2-phenylethanol <=> H+ + NADH + alpha-Tolualdehyde  (cytosol)
   Genes: contig_16_146275_145247
2. 4-Hydroxyphenylethanol:NAD+ oxidoreductase, EC 1.1.1.1
   NAD + Tyrosol <=> H+ + NADH + 4-Hydroxyphenylacetaldehyde  (cytosol)
   Genes: contig_16_146275_145247

1,4-dimethylbenzene degradation to 4-methylbenzoate
1. Phenylethylalcohol:NAD+ oxidoreductase, EC 1.1.1.1
   NAD + 2-phenylethanol <=> H+ + NADH + alpha-Tolualdehyde  (cytosol)
   Genes: contig_16_146275_145247
2. 4-Hydroxyphenylethanol:NAD+ oxidoreductase, EC 1.1.1.1
   NAD + Tyrosol <=> H+ + NADH + 4-Hydroxyphenylacetaldehyde  (cytosol)
   Genes: contig_16_146275_145247

3-chlorotoluene degradation II
1. Phenylethylalcohol:NAD+ oxidoreductase, EC 1.1.1.1
   NAD + 2-phenylethanol <=> H+ + NADH + alpha-Tolualdehyde  (cytosol)
   Genes: contig_16_146275_145247
2. 4-Hydroxyphenylethanol:NAD+ oxidoreductase, EC 1.1.1.1
   NAD + Tyrosol <=> H+ + NADH + 4-Hydroxyphenylacetaldehyde  (cytosol)
   Genes: contig_16_146275_145247

salicortin biosynthesis
1. Phenylethylalcohol:NAD+ oxidoreductase, EC 1.1.1.1
   NAD + 2-phenylethanol <=> H+ + NADH + alpha-Tolualdehyde  (cytosol)
   Genes: contig_16_146275_145247
2. 4-Hydroxyphenylethanol:NAD+ oxidoreductase, EC 1.1.1.1
   NAD + Tyrosol <=> H+ + NADH + 4-Hydroxyphenylacetaldehyde  (cytosol)
   Genes: contig_16_146275_145247

salicin biosynthesis
1. Phenylethylalcohol:NAD+ oxidoreductase, EC 1.1.1.1
   NAD + 2-phenylethanol <=> H+ + NADH + alpha-Tolualdehyde  (cytosol)
   Genes: contig_16_146275_145247
2. 4-Hydroxyphenylethanol:NAD+ oxidoreductase, EC 1.1.1.1
   NAD + Tyrosol <=> H+ + NADH + 4-Hydroxyphenylacetaldehyde  (cytosol)
   Genes: contig_16_146275_145247

toluene degradation to benzoate
1. Phenylethylalcohol:NAD+ oxidoreductase, EC 1.1.1.1
   NAD + 2-phenylethanol <=> H+ + NADH + alpha-Tolualdehyde  (cytosol)
   Genes: contig_16_146275_145247
2. 4-Hydroxyphenylethanol:NAD+ oxidoreductase, EC 1.1.1.1
   NAD + Tyrosol <=> H+ + NADH + 4-Hydroxyphenylacetaldehyde  (cytosol)
   Genes: contig_16_146275_145247

glucose degradation (oxidative)
1. ATP:2-dehydro-D-gluconate 6-phosphate, EC 2.7.1.13
   ATP + 2-Dehydro-D-gluconate => ADP + 6-Phospho-2-dehydro-D-gluconate  (cytosol)
   Genes: contig_35_15470_14553

D-galactarate degradation I
1. 5-Dehydro-4-deoxy-D-glucarate tartronate-semialdehyde-lyase, EC 4.1.2.20
   5-Dehydro-4-deoxy-D-glucarate <=> Pyruvate + Tartronate semialdehyde  (cytosol)
   Genes: contig_12_289767_289003
2. rxn02346, EC 4.1.2.20
   Pyruvate + Tartronate semialdehyde <=> 2-Dehydro-3-deoxy-D-glucarate  (cytosol)
   Genes: contig_12_289767_289003

D-glucarate degradation I
1. 5-Dehydro-4-deoxy-D-glucarate tartronate-semialdehyde-lyase, EC 4.1.2.20
   5-Dehydro-4-deoxy-D-glucarate <=> Pyruvate + Tartronate semialdehyde  (cytosol)
   Genes: contig_12_289767_289003
2. rxn02346, EC 4.1.2.20
   Pyruvate + Tartronate semialdehyde <=> 2-Dehydro-3-deoxy-D-glucarate  (cytosol)
   Genes: contig_12_289767_289003

alpha-dystroglycan glycosylation
1. CTP:D-ribitol-5-phosphate cytidylyltransferase, EC 2.7.7.40
   CTP + Ribitol 5-phosphate <=> PPi + H+ + CDP-ribitol  (cytosol)
   Genes: contig_7_62827_62111

(R,R)-butanediol biosynthesis
1. (R,R)-Butane-2,3-diol:NAD+ oxidoreductase, EC 1.1.1.4, 1.1.1.74
   NAD + BDOH <=> H+ + NADH + ACTN  (cytosol)
   Genes: contig_16_146275_145247

(R,R)-butanediol degradation
1. (R,R)-Butane-2,3-diol:NAD+ oxidoreductase, EC 1.1.1.4, 1.1.1.74
   NAD + BDOH <=> H+ + NADH + ACTN  (cytosol)
   Genes: contig_16_146275_145247

D-galactonate degradation
1. D-Galactonate hydro-lyase, EC 4.2.1.140, 4.2.1.6
   D-Galactonate => H2O + 2-Dehydro-3-deoxy-D-galactonate  (cytosol)
   Genes: contig_12_41137_39467
2. ATP:2-dehydro-3-deoxy-galactonokinase, EC 2.7.1.178, 2.7.1.58
   ATP + 2-Dehydro-3-deoxy-D-galactonate => H+ + ADP + 2-Dehydro-3-deoxy-D-galactonate 6-phosphate  (cytosol)
   Genes: contig_35_15470_14553

unsaturated, even numbered fatty acid beta-oxidation
1. 3-Hydroxypropionyl-CoA hydro-lyase, EC 4.2.1.116
   3-Hydroxypropanoyl-CoA <=> H2O + Acrylyl-CoA  (cytosol)
   Genes: contig_34_82254_81502

acrylate degradation
1. 3-Hydroxypropionyl-CoA hydro-lyase, EC 4.2.1.116
   3-Hydroxypropanoyl-CoA <=> H2O + Acrylyl-CoA  (cytosol)
   Genes: contig_34_82254_81502

acrylate degradation II
1. 3-Hydroxypropionyl-CoA hydro-lyase, EC 4.2.1.116
   3-Hydroxypropanoyl-CoA <=> H2O + Acrylyl-CoA  (cytosol)
   Genes: contig_34_82254_81502